Phenylalanine metabolism in Felis catus
Subsystem of Path2Models BMID000000142153, a genome-scale metabolic model of Felis catus. It holds 15 reactions and 23 genes.
The model assigns no subsystems; reactions are grouped by the KEGG pathway of their KEGG reaction, so a group may be only a fragment of its pathway. Arrows are two-way because the pipeline did not curate directions.

reaction | equation | compartment | EC | gene rule | PMID
phenylacetyl-CoA:glycine N-phenylacetyltransferase | H(+) + CoA + phenylacetylglycine <-> glycine + phenylacetyl-CoA(4-) | intracellular | 2.3.1.13, 2.3.1.192 | GLYAT or LOC101098257 | -
L-phenylalanine carboxy-lyase (phenylethylamine-forming) | H(+) + L-phenylalanine <-> CO(2) + phenylethylamine | intracellular | 4.1.1.28, 4.1.1.53 | DDC | -
Phenylpyruvate:oxygen oxidoreductase (hydroxylating,decarboxylating) | CO(2) + (2-hydroxyphenyl)acetate <-> keto-phenylpyruvate + dioxygen | intracellular | 1.13.11.27 | HPD | -
Phenethylamine:oxygen oxidoreductase (deaminating) | H2O + dioxygen + phenylethylamine <-> NH4(+) + hydrogen peroxide + phenylacetaldehyde | intracellular | 1.4.3.21, 1.4.3.22, 1.4.3.4, 1.4.3.6 | AOC2 or 101093157 or MAOA or MAOB | -
L-Phenylalanine:oxygen oxidoreductase (deaminating) | H2O + dioxygen + L-phenylalanine <-> NH4(+) + keto-phenylpyruvate + hydrogen peroxide | intracellular | 1.4.3.2 | 101100400 or IL4I1 or TAT or GOT1 or GOT2 | -
L-phenylalanine:NAD+ oxidoreductase (deaminating) | H2O + NAD(+) + L-phenylalanine <-> H(+) + NADH(2-) + NH4(+) + keto-phenylpyruvate | intracellular | 1.4.1.20, 1.4.1.9 | TAT or GOT1 or GOT2 or 101100400 or IL4I1 | -
Phenylacetaldehyde:NAD+ oxidoreductase | H2O + phenylacetaldehyde + NAD(+) <-> 2 H(+) + NADH(2-) + phenylacetate | intracellular | 1.2.1.39, 1.2.1.5 | ALDH1A3 or ALDH3B1 or ALDH3A1 | -
(S)-3-hydroxyacyl-CoA:NAD+ oxidoreductase | H(+) + NADH(2-) + 3-oxoadipyl-CoA(5-) <-> 3-hydroxyadipyl-CoA + NAD(+) | intracellular | 1.1.1.157, 1.1.1.35 | EHHADH or HADH | -
(3S)-3-hydroxyacyl-CoA hydro-lyase | H2O + 2,3-didehydroadipoyl-CoA <-> 3-hydroxyadipyl-CoA | intracellular | 4.2.1.17 | EHHADH or HADHA or ECHS1 | -
Aldehyde:NADP+ oxidoreductase | H2O + phenylacetaldehyde + NADP(+) <-> H(+) + H(+) + phenylacetate + NADPH | intracellular | 1.2.1.39, 1.2.1.5 | ALDH1A3 or ALDH3B1 or ALDH3A1 | -
L-Phenylalanine:2-oxoglutarate aminotransferase | 2-oxoglutarate + L-phenylalanine <-> keto-phenylpyruvate + L-glutamate | intracellular | 2.6.1.1, 2.6.1.24, 2.6.1.42, 2.6.1.5, 2.6.1.57, 2.6.1.58, 2.6.1.60, 2.6.1.7, 2.6.1.9 | TAT or GOT1 or GOT2 or 101100400 or IL4I1 | -
Phenylpyruvate keto-enol-isomerase | keto-phenylpyruvate <-> keto-phenylpyruvate | intracellular | 5.3.2.1 | MIF | -
L-phenylalanine:pyruvate aminotransferase | pyruvate + L-phenylalanine <-> keto-phenylpyruvate + L-alanine zwitterion | intracellular | 2.6.1.58 | TAT or GOT1 or GOT2 or 101100400 or IL4I1 | -
L-Phenylalanine:oxygen 2-oxidoreductase (decarboxylating) | dioxygen + L-phenylalanine <-> CO(2) + 2-phenylacetamide | intracellular | 1.11.1.21, 1.11.1.7 | PRDX6 | -
L-Phenylalanine,tetrahydrobiopterin:oxygen oxidoreductase (4-hydroxylating) | 5,6,7,8-tetrahydrobiopterin + dioxygen + L-phenylalanine <-> H2O + D-erythro-7,8-dihydrobiopterin + L-tyrosine zwitterion | intracellular | 1.14.16.1 | PAH | -